One subsystem of Opitutus_sp_GAS368 (AuReMe/HoloInteract), a genome-scale metabolic model of Opitutus sp. GAS368: 7 reactions and 3 genes.

1. histidine ammonia-lyase
   L-histidine => ammonium + urocanate  (cytosol)
   Genes: BLU29_RS15235

2. urocanate hydratase
   urocanate + H2O => 4-imidazolone-5-propanoate  (cytosol)
   Genes: BLU29_RS15230

3. imidazolonepropionase
   4-imidazolone-5-propanoate + H2O => N-formimino-L-glutamate  (cytosol)
   Genes: BLU29_RS15220

4. rxn11596
   4-imidazolone-5-propanoate + H2O => formyl-L-isoglutamine  (cytosol)

5. RXN-7592
   formyl-L-isoglutamine + H2O => L-isoglutamine + formate  (cytosol)

6. rxn11487
   4-imidazolone-5-propanoate + dioxygen + H2O + a reduced two electron carrier => 4-oxoglutaramate + ammonium + formate + an oxidized electron carrier  (cytosol)

7. rxn00201
   4-oxoglutaramate + H2O => 2-oxoglutarate + ammonium  (cytosol)

Genes: BLU29_RS15235, BLU29_RS15220, BLU29_RS15230

Subsystem: L-histidine degradation VI